Fructose and mannose metabolism in Bacillus licheniformis ATCC 14580
Subsystem of AGORA2 Bacillus licheniformis ATCC 14580, a genome-scale metabolic model of Bacillus licheniformis ATCC 14580, version 2.01. It holds 15 reactions and 18 genes.

reaction | equation | compartment | EC | gene rule | PMID
FK: Fucokinase | ATP + L-fucose → ADP + L-Fucose 1-phosphate + H+ | cytosol | 2.7.1.52 | g.649.peg.2692 or g.649.peg.31 | -
HEX4: Hexokinase (D-Mannose:ATP) | ATP + D-Mannose → ADP + H+ + D-Mannose 6-phosphate | cytosol | 2.7.1.1, 2.7.1.7 | - | -
MAN6PI: Mannose-6-Phosphate Isomerase | D-Mannose 6-phosphate ⇌ D-Fructose 6-phosphate | cytosol | 5.3.1.8 | g.649.peg.551 or g.649.peg.3482 or g.649.peg.1387 or g.649.peg.4145 | -
M1PD: mannitol-1-phosphate 5-dehydrogenase | D-Mannitol 1-phosphate + NAD+ ⇌ D-Fructose 6-phosphate + H+ + NADH | cytosol | 1.1.1.17 | g.649.peg.3837 or g.649.peg.3837 | -
SBTPD: sorbitol-6-phosphate dehydrogenase | NAD+ + D-Sorbitol 6-phosphate ⇌ D-Fructose 6-phosphate + H+ + NADH | cytosol | 1.1.1.140 | g.649.peg.3619 or g.649.peg.3619 | -
r0191: UTP:D-Fructose-6-Phosphate 1-Phosphotransferase | D-Fructose 6-phosphate + UTP → D-Fructose 1,6-bisphosphate + H+ + UDP | cytosol | - | g.649.peg.1241 | -
MANA4: Alpha-galactosidase (EC 3.2.1.22) | H2O + mannotriose (beta-1,4) ⇌ D-Galactose + Melibiose | cytosol | 3.2.1.22 | g.649.peg.641 | -
RMI: L-rhamnose isomerase | L-Rhamnose ⇌ L-Rhamnulose | cytosol | 5.3.1.14 | g.649.peg.2803 or g.649.peg.2803 | -
RMK: rhamnulokinase | ATP + L-Rhamnulose → ADP + H+ + L-Rhamnulose 1-phosphate | cytosol | 2.7.1.5 | g.649.peg.2953 | -
RMPA: Rhamnulose-1-phosphate aldolase | L-Rhamnulose 1-phosphate ⇌ Dihydroxyacetone phosphate + (S)-lactaldehyde | cytosol | 4.1.2.19 | g.649.peg.2424 and g.649.peg.2424 | -
FBA2: D-Fructose 1-Phosphate D-Glyceraldehyde-3-Phosphate-Lyase | D-Fructose 1-phosphate ⇌ Dihydroxyacetone phosphate + D-Glyceraldehyde | cytosol | 4.1.2.13 | g.649.peg.3205 | -
TRIOK: Triokinase | ATP + D-Glyceraldehyde → ADP + Glyceraldehyde 3-phosphate + H+ | cytosol | 2.7.1.28 | g.649.peg.738 | -
XYLI2: xylose isomerase | D-glucose ⇌ D-Fructose | cytosol | 5.3.1.5 | g.649.peg.3595 or g.649.peg.2733 | -
HEX7: Hexokinase (D-Fructose:ATP) | ATP + D-Fructose → ADP + D-Fructose 6-phosphate + H+ | cytosol | 2.7.1.1, 2.7.1.4 | - | -
KHK: Ketohexokinase | ATP + D-Fructose → ADP + D-Fructose 1-phosphate + H+ | cytosol | 2.7.1.3 | g.649.peg.1798 | -